One subsystem of Path2Models BMID000000142507, a genome-scale metabolic model of Candidatus Portiera aleyrodidarum BT-B-HRs: 3 reactions and 2 genes.
The model assigns no subsystems; reactions are grouped by the KEGG pathway of their KEGG reaction, so a group may be only a fragment of its pathway. Arrows are two-way because the pipeline did not curate directions.

1. L-selenocysteine selenide-lyase (L-alanine-forming), EC 4.4.1.16
   H(+) + L-alanine zwitterion + an oxidized electron acceptor + hydrogen selenide <=> AH2 + L-selenocysteine zwitterion  (intracellular)
   Genes: B186_RS00265

2. Se-methyl-L-selenocysteine methaneselenol-lyase (deaminating; pyruvate-forming), EC 4.4.1.16
   H2O + Se-methyl-L-selenocysteine zwitterion <=> NH4(+) + pyruvate + methylselenol  (intracellular)
   Genes: B186_RS00265

3. 5-methyltetrahydropteroyltri-L-glutamate:L-selenohomocysteine Se-methyltransferase, EC 2.1.1.13, 2.1.1.14
   5 H(+) + L-selenomethionine + tetrahydropteroyltri-L-glutamate(4-) <=> 5 H(+) + selenohomocysteine + 5-methyltetrahydropteroyltri-L-glutamate(4-)  (intracellular)
   Genes: metE

Subsystem: Selenocompound metabolism